One subsystem of AGORA2 Escherichia coli 3 2303, a genome-scale metabolic model of Escherichia coli 3 2303, version 2.01: 17 reactions and 33 genes.

- 2-Hydroxybutyrate + NAD+ ⇌ 2-Oxobutanoate + H+ + NADH in the cytosol. 2-Hydroxybutyrate:NAD+ Oxidoreductase (EC 1.1.1.27), encoded by EC32303_RS16310. Rhea 36374; KEGG R01000; MetaNetX MNXR94796.
- 2-Oxobutanoate + CoA → Formate + Propanoyl-CoA in the cytosol. 2-Oxobutanoate formate lyase (EC 2.3.1.54), encoded by (EC32303_RS16365 or EC32303_RS16970 or EC32303_RS22485 or EC32303_RS12270 or EC32303_RS27025) or EC32303_RS16970. MetaNetX MNXR3938.
- H2O + Oxaloacetate + Propanoyl-CoA → 2-methylcitrate(3-) + CoA + H+ in the cytosol. 2-Methylcitrate Synthase (EC 2.3.3.5), encoded by (WP_001285927.1 or EC32303_RS02380) or EC32303_RS02885. Rhea 23783; KEGG R00931; MetaNetX MNXR101417.
- 2-methylcitrate(3-) → (Z)-but-2-ene-1,2,3-tricarboxylate + H2O in the cytosol. 2-methylcitrate dehydratase (EC 4.2.1.79), encoded by EC32303_RS02385 or WP_001275859.1. MetaNetX MNXR33677.
- (Z)-but-2-ene-1,2,3-tricarboxylate + H2O → (2S,3R)-3-hydroxybutane-1,2,3-tricarboxylate in the cytosol. 2-methylisocitrate dehydratase (EC 4.2.1.99), no gene assigned.
- (2S,3R)-3-hydroxybutane-1,2,3-tricarboxylate ⇌ Pyruvate + Succinate in the cytosol. methylisocitrate lyase (EC 4.1.3.30), encoded by WP_000052206.1 or EC32303_RS02375. MetaNetX MNXR3442.
- Malonyl-CoA + Pyruvate ⇌ Acetyl-CoA + Oxaloacetate in the cytosol. Malonyl CoA pyruvate carboxytransferase, encoded by EC32303_RS05130. MetaNetX MNXR14578.
- (S)-methylmalonyl-CoA(5-) + Pyruvate ⇌ Oxaloacetate + Propanoyl-CoA in the cytosol. S 2 Methyl 3 oxopropanoyl CoA pyruvate carboxyltransferase, encoded by EC32303_RS05130. MetaNetX MNXR84576.
- choloyl-CoA(4-) + Propanoyl-CoA ⇌ 3alpha,7alpha,12alpha-trihydroxy-24-oxo-5beta-cholestan-26-oyl-CoA(4-) + CoA in the cytosol. Propanoyl-CoA:acetyl-CoA C-acyltransferase, encoded by EC32303_RS02425 or WP_001335915.1.
- phosphate + Propanoyl-CoA → CoA + Propanoyl phosphate in the cytosol. Phosphate acetyltransferase (EC 2.3.1.8), encoded by WP_000582968.1 or WP_000086722.1 or EC32303_RS10865. MetaNetX MNXR4501.
- ADP + Propanoyl phosphate ⇌ ATP + Propionate in the cytosol. Propionate kinase (EC 2.7.2.1), encoded by (EC32303_RS16975 or WP_000095707.1 or EC32303_RS10860) or (EC32303_RS16975 or WP_001295545.1) or (WP_001295545.1 or EC32303_RS16975). MetaNetX MNXR4375.
- ATP + CoA + Propionate → ADP + phosphate + Propanoyl-CoA in the cytosol. Acetate Coenzyme A Ligase (ADP-Forming) (EC 6.2.1.13), encoded by EC32303_RS02390 and (EC32303_RS01110 or WP_000078239.1). MetaNetX MNXR95221.
- ATP + CoA + Propionate → AMP + Propanoyl-CoA + Diphosphate in the cytosol. Acetyl Coenzyme A Synthase (Propionate) (EC 6.2.1.17), encoded by EC32303_RS02390. MetaNetX MNXR95222.
- 3-hydroxypropionate + NAD+ ⇌ H+ + 3-oxopropanoate + NADH in the cytosol. 3-Hydroxypropionate Dehydrogenase (EC 1.1.1.59), encoded by EC32303_RS08145. MetaNetX MNXR161.
- CoA + 3-oxopropanoate + NADP+ ⇌ H+ + Malonyl-CoA + NADPH in the cytosol. 3-Oxopropanoate:NADP+ oxidoreductase (decarboxylating, CoA-acetylating), encoded by EC32303_RS18520 or WP_000799956.1. MetaNetX MNXR8994.
- Acetoacetate + ATP + CoA → Acetoacetyl-CoA + AMP + Diphosphate in the cytosol. Acetoacetyl Coenzyme A:Acetate Coa-Transferase (EC 6.2.1.16), encoded by unknown gene and (WP_001295492.1 or EC32303_RS0223625). Rhea 16120; KEGG R01357; MetaNetX MNXR95136.
- Succinyl-CoA ⇌ (R)-methylmalonyl-CoA(5-) in the cytosol. Methylmalonyl-CoA mutase (EC 5.4.99.2), encoded by EC32303_RS00080 or WP_000073230.1. MetaNetX MNXR3604.

Subsystem: Propanoate metabolism